Gut microbiome atlas model msp_0011: Carotenoid biosynthesis
Organism: Bacteroides thetaiotaomicron (metagenomic species pangenome msp_0011)
5 reactions.
The model file names no subsystems; reactions are grouped by the subsystem or pathway that their identifiers have in BiGG, VMH, KEGG or MetaCyc, so a group may be only a fragment of its pathway.

- S-Adenosyl-L-methionine + 3,4-Dehydrorhodopin => S-Adenosyl-homocysteine + H+ + Anhydrorhodovibrin in the cytosol. rxn07352 (EC 2.1.1.-), no gene assigned.
- S-Adenosyl-L-methionine + Hydroxyspirilloxanthin => S-Adenosyl-homocysteine + H+ + Spirilloxanthin in the cytosol. rxn07355 (EC 2.1.1.-), no gene assigned.
- S-Adenosyl-L-methionine + Rhodopin => S-Adenosyl-homocysteine + H+ + 3,4-Dihydroanhydrorhodovibrin in the cytosol. rxn07358 (EC 2.1.1.-), no gene assigned.
- S-Adenosyl-L-methionine + 3',4'-Dihydrorhodovibrin => S-Adenosyl-homocysteine + H+ + 3,4,3',4'-Tetrahydrospirilloxanthin in the cytosol. rxn07360 (EC 2.1.1.-), no gene assigned.
- S-Adenosyl-L-methionine + Demethylspheroidene => S-Adenosyl-homocysteine + H+ + Spheroidene in the cytosol. rxn07366 (EC 2.1.1.-), no gene assigned.